Pyruvate metabolism in Carnobacterium maltaromaticum
Subsystem of Carnobacterium_maltaromaticum_S44_bc39_testmultiplegenomes (TheMEMOLab/SalmonMicrobialGenomeAtlas_SMGA), a genome-scale metabolic model of Carnobacterium maltaromaticum. It holds 22 reactions and 54 genes.

- D-Glyceraldehyde + H+ + NADH <=> Glycerol + NAD+ in the cytosol. alcohol dehydrogenase (glycerol) (EC 1.1.1.21, 1.1.1.72), encoded by Carnobacterium_maltaromaticum_S44_bc39__testmultiplegenomes.RAST.CDS.1763 or Carnobacterium_maltaromaticum_S44_bc39__testmultiplegenomes.RAST.CDS.177 or Carnobacterium_maltaromaticum_S44_bc39__testmultiplegenomes.RAST.CDS.1764 or Carnobacterium_maltaromaticum_S44_bc39__testmultiplegenomes.RAST.CDS.2428 or Carnobacterium_maltaromaticum_S44_bc39__testmultiplegenomes.RAST.CDS.643.
- butanol + NAD+ <=> Butanal + H+ + NADH in the cytosol. alcohol dehydrogenase (butanol) (EC 1.1.1, 1.1.1.-), encoded by Carnobacterium_maltaromaticum_S44_bc39__testmultiplegenomes.RAST.CDS.1301 or Carnobacterium_maltaromaticum_S44_bc39__testmultiplegenomes.RAST.CDS.1302.
- H+ + NADH + Propanal <=> NAD+ + 1-Propanol in the cytosol. alcohol dehydrogenase Propanal, encoded by Carnobacterium_maltaromaticum_S44_bc39__testmultiplegenomes.RAST.CDS.177 or Carnobacterium_maltaromaticum_S44_bc39__testmultiplegenomes.RAST.CDS.1763 or Carnobacterium_maltaromaticum_S44_bc39__testmultiplegenomes.RAST.CDS.643 or Carnobacterium_maltaromaticum_S44_bc39__testmultiplegenomes.RAST.CDS.1764 or Carnobacterium_maltaromaticum_S44_bc39__testmultiplegenomes.RAST.CDS.2428.
- glycerone + Phosphoenolpyruvate => Dihydroxyacetone phosphate + Pyruvate in the cytosol. Dihydroxyacetone phosphotransferase (EC 2.7.1.121), encoded by Carnobacterium_maltaromaticum_S44_bc39__testmultiplegenomes.RAST.CDS.2716 or Carnobacterium_maltaromaticum_S44_bc39__testmultiplegenomes.RAST.CDS.4268 or Carnobacterium_maltaromaticum_S44_bc39__testmultiplegenomes.RAST.CDS.4268 or Carnobacterium_maltaromaticum_S44_bc39__testmultiplegenomes.RAST.CDS.4269 or (Carnobacterium_maltaromaticum_S44_bc39__testmultiplegenomes.RAST.CDS.4264 or Carnobacterium_maltaromaticum_S44_bc39__testmultiplegenomes.RAST.CDS.4265 or Carnobacterium_maltaromaticum_S44_bc39__testmultiplegenomes.RAST.CDS.4270 or Carnobacterium_maltaromaticum_S44_bc39__testmultiplegenomes.RAST.CDS.4271).
- Dihydroxyacetone phosphate => methylglyoxal + phosphate in the cytosol. Methylglyoxal Synthase (EC 4.2.3.3), encoded by Carnobacterium_maltaromaticum_S44_bc39__testmultiplegenomes.RAST.CDS.3301.
- H+ + methylglyoxal + NADPH => hydroxyacetone + NADP+ in the cytosol. Aldose Reductase (Methylglyoxal) (EC 1.1.1, 1.1.1.-), encoded by Carnobacterium_maltaromaticum_S44_bc39__testmultiplegenomes.RAST.CDS.1301 or Carnobacterium_maltaromaticum_S44_bc39__testmultiplegenomes.RAST.CDS.1302.
- Reduced glutathione + methylglyoxal => (R)-S-lactoylglutathionate(1-) in the cytosol. Lactoylglutathione Lyase (EC 4.4.1.5), encoded by Carnobacterium_maltaromaticum_S44_bc39__testmultiplegenomes.RAST.CDS.2955.
- 2-Oxobutanoate + H+ + Pyruvate => (S)-2-Aceto-2-hydroxybutanoate + CO2 in the cytosol. 2-aceto-2-hydroxybutanoate synthase (EC 2.2.1.6), encoded by (Carnobacterium_maltaromaticum_S44_bc39__testmultiplegenomes.RAST.CDS.1432 or Carnobacterium_maltaromaticum_S44_bc39__testmultiplegenomes.RAST.CDS.1431) or (Carnobacterium_maltaromaticum_S44_bc39__testmultiplegenomes.RAST.CDS.4252 or Carnobacterium_maltaromaticum_S44_bc39__testmultiplegenomes.RAST.CDS.4251) or Carnobacterium_maltaromaticum_S44_bc39__testmultiplegenomes.RAST.CDS.4250.
- D-lactate + NAD+ <=> H+ + NADH + Pyruvate in the cytosol. D-Lactate Dehydrogenase (EC 1.1.1.28), encoded by Carnobacterium_maltaromaticum_S44_bc39__testmultiplegenomes.RAST.CDS.71 or Carnobacterium_maltaromaticum_S44_bc39__testmultiplegenomes.RAST.CDS.70.
- CoA + NAD+ + Pyruvate => Acetyl-CoA + CO2 + NADH in the cytosol. pyruvate dehydrogenase (EC 1.2.1, 1.2.1.51, 1.2.4.1), encoded by Carnobacterium_maltaromaticum_S44_bc39__testmultiplegenomes.RAST.CDS.1605 or Carnobacterium_maltaromaticum_S44_bc39__testmultiplegenomes.RAST.CDS.1606 or (Carnobacterium_maltaromaticum_S44_bc39__testmultiplegenomes.RAST.CDS.1612 or Carnobacterium_maltaromaticum_S44_bc39__testmultiplegenomes.RAST.CDS.1614 or Carnobacterium_maltaromaticum_S44_bc39__testmultiplegenomes.RAST.CDS.1613) or (Carnobacterium_maltaromaticum_S44_bc39__testmultiplegenomes.RAST.CDS.1610 or Carnobacterium_maltaromaticum_S44_bc39__testmultiplegenomes.RAST.CDS.1609 or Carnobacterium_maltaromaticum_S44_bc39__testmultiplegenomes.RAST.CDS.1607 or Carnobacterium_maltaromaticum_S44_bc39__testmultiplegenomes.RAST.CDS.1611).
- Acetaldehyde + CoA + NAD+ <=> Acetyl-CoA + H+ + NADH in the cytosol. acetaldehyde dehydrogenase (acetylating) (EC 1.2.1.10), encoded by (Carnobacterium_maltaromaticum_S44_bc39__testmultiplegenomes.RAST.CDS.1764 or Carnobacterium_maltaromaticum_S44_bc39__testmultiplegenomes.RAST.CDS.2428 or Carnobacterium_maltaromaticum_S44_bc39__testmultiplegenomes.RAST.CDS.643 or Carnobacterium_maltaromaticum_S44_bc39__testmultiplegenomes.RAST.CDS.1763 or Carnobacterium_maltaromaticum_S44_bc39__testmultiplegenomes.RAST.CDS.177) or (Carnobacterium_maltaromaticum_S44_bc39__testmultiplegenomes.RAST.CDS.553 or Carnobacterium_maltaromaticum_S44_bc39__testmultiplegenomes.RAST.CDS.554 or Carnobacterium_maltaromaticum_S44_bc39__testmultiplegenomes.RAST.CDS.2428).
- Acetyl-CoA + Carboxybiotin-carboxyl-carrier protein => Holocarboxylase (biotin covalent bound to Lys residue of apoC) + Malonyl-CoA in the cytosol. Acetyl-CoA:carbon-dioxide ligase (ADP-forming), encoded by (Carnobacterium_maltaromaticum_S44_bc39__testmultiplegenomes.RAST.CDS.2362 or Carnobacterium_maltaromaticum_S44_bc39__testmultiplegenomes.RAST.CDS.2361) and Carnobacterium_maltaromaticum_S44_bc39__testmultiplegenomes.RAST.CDS.2360.
- Acetyl-CoA + CO2 + Reduced ferredoxin <=> CoA + Oxidized ferredoxin + H+ + Pyruvate in the cytosol. Pyruvate-flavodoxin oxidoreductase (EC 1.2.7.-), encoded by Carnobacterium_maltaromaticum_S44_bc39__testmultiplegenomes.RAST.CDS.3545 or Carnobacterium_maltaromaticum_S44_bc39__testmultiplegenomes.RAST.CDS.3546.
- CoA + Pyruvate => Acetyl-CoA + Formate in the cytosol. pyruvate formate lyase (EC 2.3.1.54), encoded by Carnobacterium_maltaromaticum_S44_bc39__testmultiplegenomes.RAST.CDS.1901 or Carnobacterium_maltaromaticum_S44_bc39__testmultiplegenomes.RAST.CDS.1902.
- Acetyl-CoA + phosphate <=> Acetyl phosphate + CoA in the cytosol. phosphotransacetylase (EC 2.3.1.8), encoded by Carnobacterium_maltaromaticum_S44_bc39__testmultiplegenomes.RAST.CDS.711.
- Acetate + ATP <=> Acetyl phosphate + ADP in the cytosol. acetate kinase (EC 2.7.2.1, 2.7.2.15), encoded by Carnobacterium_maltaromaticum_S44_bc39__testmultiplegenomes.RAST.CDS.1531 or Carnobacterium_maltaromaticum_S44_bc39__testmultiplegenomes.RAST.CDS.1532 or Carnobacterium_maltaromaticum_S44_bc39__testmultiplegenomes.RAST.CDS.1533.
- Acetyl phosphate + H2O => Acetate + H+ + phosphate in the cytosol. acylphosphatase (2) (EC 3.6.1.7), encoded by Carnobacterium_maltaromaticum_S44_bc39__testmultiplegenomes.RAST.CDS.2491.
- H+ + Pyruvate => Acetaldehyde + CO2 in the cytosol. pyruvate decarboxylase (EC 4.1.1.1), encoded by Carnobacterium_maltaromaticum_S44_bc39__testmultiplegenomes.RAST.CDS.613.
- D-lactate + Ubiquinone-8 => Pyruvate + Ubiquinol-8 in the cytosol. D-lactate dehydrogenase, encoded by Carnobacterium_maltaromaticum_S44_bc39__testmultiplegenomes.RAST.CDS.71 or Carnobacterium_maltaromaticum_S44_bc39__testmultiplegenomes.RAST.CDS.70.
- L-lactate + Ubiquinone-8 => Pyruvate + Ubiquinol-8 in the cytosol. L-Lactate dehydrogenase (ubiquinone) (EC 1.1.2.3), encoded by Carnobacterium_maltaromaticum_S44_bc39__testmultiplegenomes.RAST.CDS.943 or Carnobacterium_maltaromaticum_S44_bc39__testmultiplegenomes.RAST.CDS.1615 or Carnobacterium_maltaromaticum_S44_bc39__testmultiplegenomes.RAST.CDS.944 or Carnobacterium_maltaromaticum_S44_bc39__testmultiplegenomes.RAST.CDS.760 or Carnobacterium_maltaromaticum_S44_bc39__testmultiplegenomes.RAST.CDS.759 or Carnobacterium_maltaromaticum_S44_bc39__testmultiplegenomes.RAST.CDS.579.
- L-lactate + Menaquinone 8 => Menaquinol 8 + Pyruvate in the cytosol. L-Lactate dehydrogenase (menaquinone) (EC 1.1.2.3), encoded by Carnobacterium_maltaromaticum_S44_bc39__testmultiplegenomes.RAST.CDS.1615 or Carnobacterium_maltaromaticum_S44_bc39__testmultiplegenomes.RAST.CDS.943 or Carnobacterium_maltaromaticum_S44_bc39__testmultiplegenomes.RAST.CDS.579 or Carnobacterium_maltaromaticum_S44_bc39__testmultiplegenomes.RAST.CDS.759 or Carnobacterium_maltaromaticum_S44_bc39__testmultiplegenomes.RAST.CDS.944 or Carnobacterium_maltaromaticum_S44_bc39__testmultiplegenomes.RAST.CDS.760.
- L-malate + NADP+ => CO2 + NADPH + Pyruvate in the cytosol. Malic Enzyme (NADP) (EC 1.1.1.40), encoded by Carnobacterium_maltaromaticum_S44_bc39__testmultiplegenomes.RAST.CDS.40.